One subsystem of AGORA 1.03 Staphylococcus saprophyticus subsp. saprophyticus ATCC 15305, a genome-scale metabolic model of Staphylococcus saprophyticus subsp. saprophyticus ATCC 15305: 10 reactions and 7 genes.

reaction | equation | compartment | EC | gene rule | PMID
1,4-beta-D-Glucan glucohydrolase | cellobiose + H2O → 2 D-glucose | cytosol | 3.2.1.21, 3.2.1.74 | g.966.peg.272 | -
beta-glucosidase (methyl-alpha-D-glucoside) | H2O + alpha-Methyl-D-glucoside ⇌ D-glucose + methanol | cytosol | - | g.966.peg.272 | -
beta-glucosidase | H2O + beta-Methylglucoside ⇌ D-glucose + methanol | cytosol | - | g.966.peg.272 | -
1,4-beta-D-Glucan glucohydrolase, reversible | cellobiose + H2O ⇌ 2 beta D-glucose | cytosol | - | g.966.peg.272 | -
beta-fructofuranosidase | H2O + Sucrose 6-phosphate → D-Fructose + D-Glucose 6-phosphate | cytosol | 3.2.1.26 | g.966.peg.2078 | -
3 phospho D glyceroyl phosphate alpha D glucose 1 phosphate 6 phosphotransferase | 3-Phospho-D-glyceroyl phosphate + D-Glucose 1-phosphate ⇌ 3-Phospho-D-glycerate + Alpha-D-Glucose 1,6-bisphosphate | cytosol | - | g.966.peg.737 | -
Alpha-Glucosidase | H2O + Maltose → 2 D-glucose | cytosol | 3.2.1.20 | g.966.peg.922 | -
maltose-6-phosphate hydrolase | H2O + Maltose 6-phosphate → D-Glucose 6-phosphate + D-glucose | cytosol | - | - | -
maltose O-acetyltransferase | Acetyl-CoA + Maltose ⇌ Acetyl-maltose + CoA | cytosol | 2.3.1.79 | g.966.peg.1476 or g.966.peg.704 | -
trehalose-6-phosphate hydrolase | H2O + alpha,alpha-Trehalose 6-phosphate → D-Glucose 6-phosphate + D-glucose | cytosol | 3.2.1.122, 3.2.1.93 | g.966.peg.1691 | -

Subsystem: Starch and sucrose metabolism